One subsystem of Gut microbiome atlas model msp_0916, a genome-scale metabolic model of Bifidobacterium animalis (metagenomic species pangenome msp_0916): 3 reactions.
The model file names no subsystems; reactions are grouped by the subsystem or pathway that their identifiers have in BiGG, VMH, KEGG or MetaCyc, so a group may be only a fragment of its pathway.

- Phosphate + H+ + D-fructose-6-phosphate -> H2O + Acetylphosphate + D-Erythrose4-phosphate in the cytosol. D-Fructose-6-phosphate D-erythrose-4-phosphate-lyase (EC 4.1.2.9, 4.1.2.22), no gene assigned.
- D-fructose-6-phosphate + Glyceraldehyde3-phosphate <-> D-Xylulose5-phosphate + D-Erythrose4-phosphate in the cytosol. D-Fructose 6-phosphate:D-glyceraldehyde-3-phosphate glycolaldehyde (EC 2.2.1.1), no gene assigned.
- Sedoheptulose 1,7-bisphosphate <-> Glycerone-phosphate + D-Erythrose4-phosphate in the cytosol. Sedoheptulose 1,7-bisphosphate D-glyceraldehyde-3-phosphate-lyase (EC 4.1.2.13), no gene assigned.

Subsystem: Carbon fixation in photosynthetic organisms